Dioxin degradation in Candidatus Nitrospira defluvii
Subsystem of Path2Models BMID000000141150, a genome-scale metabolic model of Candidatus Nitrospira defluvii. It holds 5 reactions and 1 gene.
The model assigns no subsystems; reactions are grouped by the KEGG pathway of their KEGG reaction, so a group may be only a fragment of its pathway. Arrows are two-way because the pipeline did not curate directions.

1. biphenyl,NADH2:oxygen oxidoreductase (2,3-hydroxylating) (MNXR6788_i), EC 1.14.12.18
   H(+) + NADH(2-) + biphenyl + dioxygen ⇌ (1S,2R)-3-phenylcyclohexa-3,5-diene-1,2-diol + NAD(+)  (intracellular)
   Genes: NIDE2767

2. biphenyl,NADH:oxygen oxidoreductase (2,3-hydroxylating) (MNXR15995_i), EC 1.14.12.18
   H(+) + biphenyl + dioxygen + NADPH ⇌ (1S,2R)-3-phenylcyclohexa-3,5-diene-1,2-diol + NADP(+)  (intracellular)
   Genes: NIDE2767

3. R05262 (MNXR15994_i), EC 1.14.12.18
   H(+) + dioxygen + NADPH + 4-chlorobiphenyl ⇌ NADP(+) + (1S,2R)-3-(4-chlorophenyl)cyclohexa-3,5-diene-1,2-diol  (intracellular)
   Genes: NIDE2767

4. biphenyl,NADH:oxygen oxidoreductase (2,3-hydroxylating) (MNXR15993_i), EC 1.14.12.18
   H(+) + NADH(2-) + dioxygen + 4-chlorobiphenyl ⇌ (1S,2R)-3-(4-chlorophenyl)cyclohexa-3,5-diene-1,2-diol + NAD(+)  (intracellular)
   Genes: NIDE2767

5. acetaldehyde:NAD+ oxidoreductase (CoA-acetylating) (MNXR353_i), EC 1.2.1.10
   H(+) + NADH(2-) + acetyl-CoA(4-) ⇌ CoA + acetaldehyde + NAD(+)  (intracellular)